AGORA2 Escherichia coli MS 198 1: Transport, periplasmatic (part 1 of 6)
Organism: Escherichia coli MS 198 1
1155 reactions.

- 1,5-Diaminopentane [extracellular space] <-> 1,5-Diaminopentane [periplasm]. 1,5-Diaminopentane diffusion extracellular to periplasm, no gene assigned.
- 1,5-Diaminopentane [cytosol] + H+ [periplasm] + L-lysine [periplasm] <-> 1,5-Diaminopentane [periplasm] + H+ [cytosol] + L-lysine [cytosol]. Lysine/Cadaverine antiporter, periplasmatic, no gene assigned.
- H+ [periplasm] + L-lysine [periplasm] <-> H+ [cytosol] + L-lysine [cytosol]. L-lysine reversible transport via proton symport, periplasmatic, no gene assigned.
- H+ [periplasm] + L-lysine [cytosol] -> H+ [cytosol] + L-lysine [periplasm]. L-lysine transport out via proton antiport (cytoplasm to extracellular), periplasmatic, no gene assigned.
- L-lysine [extracellular space] <-> L-lysine [periplasm]. L-lysine diffusion extracellular to periplasm, no gene assigned.
- 1,5-Diaminopentane [cytosol] -> 1,5-Diaminopentane [periplasm]. 1,5-Diaminopentane (cadaverine) export, periplasmatic, no gene assigned.
- 1-hydroxy S-ibuprofen-glucuronide [extracellular space] <-> 1-hydroxy S-ibuprofen-glucuronide [periplasm]. 1-hydroxy S-ibuprofen-glucuronide diffusion extracellular to periplasm, no gene assigned.
- 1-hydroxy S-ibuprofen-glucuronide [periplasm] + H+ [periplasm] -> 1-hydroxy S-ibuprofen-glucuronide [cytosol] + H+ [cytosol]. Glucuronate transport in via proton symport (in),1-hydroxy S-ibuprofen-glucuronide, periplasmatic, no gene assigned.
- 1-hydroxy S-ibuprofen [cytosol] -> 1-hydroxy S-ibuprofen [periplasm]. beta-glucuronidase reaction product export,1-hydroxy S-ibuprofen, periplasmatic, no gene assigned.
- 1-hydroxy S-ibuprofen [extracellular space] <-> 1-hydroxy S-ibuprofen [periplasm]. 1-hydroxy S-ibuprofen diffusion extracellular to periplasm, no gene assigned.
- 1-OH-midazolam-glucuronide [extracellular space] <-> 1-OH-midazolam-glucuronide [periplasm]. 1-OH-midazolam-glucuronide diffusion extracellular to periplasm, no gene assigned.
- 1-OH-midazolam-glucuronide [periplasm] + H+ [periplasm] -> 1-OH-midazolam-glucuronide [cytosol] + H+ [cytosol]. Glucuronate transport in via proton symport 1-OH-midazolam-glucuronide, periplasmatic, no gene assigned.
- 1-OH-midazolam [cytosol] -> 1-OH-midazolam [periplasm]. beta-glucuronidase reaction product export 1-OH-midazolam, periplasmatic, no gene assigned.
- 1-OH-midazolam [extracellular space] <-> 1-OH-midazolam [periplasm]. 1-OH-midazolam diffusion extracellular to periplasm, no gene assigned.
- 2-Dehydro-3-deoxy-D-gluconate [extracellular space] <-> 2-Dehydro-3-deoxy-D-gluconate [periplasm]. 2-Dehydro-3-deoxy-D-gluconate diffusion extracellular to periplasm, no gene assigned.
- 2-Dehydro-3-deoxy-D-gluconate [periplasm] + H+ [periplasm] <-> 2-Dehydro-3-deoxy-D-gluconate [cytosol] + H+ [cytosol]. 2-dehydro-3-deoxy-D-gluconate transport via proton symport, reversible, periplasmatic, no gene assigned.
- 2-Demethylmenaquinone 8 [extracellular space] <-> 2-Demethylmenaquinone 8 [periplasm]. 2-Demethylmenaquinone 8 diffusion extracellular to periplasm, no gene assigned.
- 2-Demethylmenaquinone 8 [periplasm] + ATP [cytosol] + H2O [cytosol] -> 2-Demethylmenaquinone 8 [cytosol] + ADP [cytosol] + H+ [cytosol] + phosphate [cytosol]. 2-Demethylmenaquinone 8 uptake via ABC transporter, periplasmatic, no gene assigned.
- 2-hydroxy-atorvastatin-acyl-glucuronide [extracellular space] <-> 2-hydroxy-atorvastatin-acyl-glucuronide [periplasm]. 2-hydroxy-atorvastatin-acyl-glucuronide diffusion extracellular to periplasm, no gene assigned.
- 2-hydroxy-atorvastatin-acyl-glucuronide [periplasm] + H+ [periplasm] -> 2-hydroxy-atorvastatin-acyl-glucuronide [cytosol] + H+ [cytosol]. Glucuronate transport in via proton symport 2-hydroxy-atorvastatin-acyl-glucuronide, periplasmatic, no gene assigned.
- 2-hydroxy-atorvastatin-acid / ortho-hydroxy-atorvastatin acid [cytosol] -> 2-hydroxy-atorvastatin-acid / ortho-hydroxy-atorvastatin acid [periplasm]. beta-glucuronidase reaction product export 2-hydroxy-atorvastatin-acid / ortho-hydroxy-atorvastatin acid, periplasmatic, no gene assigned.
- 2-hydroxy-atorvastatin-acid / ortho-hydroxy-atorvastatin acid [extracellular space] <-> 2-hydroxy-atorvastatin-acid / ortho-hydroxy-atorvastatin acid [periplasm]. 2-hydroxy-atorvastatin-acid / ortho-hydroxy-atorvastatin acid diffusion extracellular to periplasm, no gene assigned.
- 2-hydroxy-atorvastatin-lactone-glucuronide [extracellular space] <-> 2-hydroxy-atorvastatin-lactone-glucuronide [periplasm]. 2-hydroxy-atorvastatin-lactone-glucuronide diffusion extracellular to periplasm, no gene assigned.
- 2-hydroxy-atorvastatin-lactone-glucuronide [periplasm] + H+ [periplasm] -> 2-hydroxy-atorvastatin-lactone-glucuronide [cytosol] + H+ [cytosol]. Glucuronate transport in via proton symport 2-hydroxy-atorvastatin-lactone-glucuronide, periplasmatic, no gene assigned.
- 2-hydroxy-atorvastatin-lactone / ortho-hydroxy-atorvastatin lactone [cytosol] -> 2-hydroxy-atorvastatin-lactone / ortho-hydroxy-atorvastatin lactone [periplasm]. beta-glucuronidase reaction product export 2-hydroxy-atorvastatin-lactone / ortho-hydroxy-atorvastatin lactone, periplasmatic, no gene assigned.
- 2-hydroxy-atorvastatin-lactone / ortho-hydroxy-atorvastatin lactone [extracellular space] <-> 2-hydroxy-atorvastatin-lactone / ortho-hydroxy-atorvastatin lactone [periplasm]. 2-hydroxy-atorvastatin-lactone / ortho-hydroxy-atorvastatin lactone diffusion extracellular to periplasm, no gene assigned.
- 2-hydroxy S-ibuprofen-glucuronide [extracellular space] <-> 2-hydroxy S-ibuprofen-glucuronide [periplasm]. 2-hydroxy S-ibuprofen-glucuronide diffusion extracellular to periplasm, no gene assigned.
- 2-hydroxy S-ibuprofen-glucuronide [periplasm] + H+ [periplasm] -> 2-hydroxy S-ibuprofen-glucuronide [cytosol] + H+ [cytosol]. Glucuronate transport in via proton symport (in),2-hydroxy S-ibuprofen-glucuronide, periplasmatic, no gene assigned.
- 2-hydroxy-S-ibuprofen [cytosol] -> 2-hydroxy-S-ibuprofen [periplasm]. beta-glucuronidase reaction product export,2-hydroxy-S-ibuprofen, periplasmatic, no gene assigned.
- 2-hydroxy-S-ibuprofen [extracellular space] <-> 2-hydroxy-S-ibuprofen [periplasm]. 2-hydroxy-S-ibuprofen diffusion extracellular to periplasm, no gene assigned.
- 2-Oxobutanoate [extracellular space] <-> 2-Oxobutanoate [periplasm]. 2-Oxobutanoate diffusion extracellular to periplasm, no gene assigned.
- 2-Oxobutanoate [periplasm] + H+ [periplasm] <-> 2-Oxobutanoate [cytosol] + H+ [cytosol]. 2-Oxobutanoate transport via proton symport, reversible, periplasmatic, no gene assigned.
- 2-Hydroxy Carbamazepine Glucuronide [extracellular space] <-> 2-Hydroxy Carbamazepine Glucuronide [periplasm]. 2-Hydroxy Carbamazepine Glucuronide diffusion extracellular to periplasm, no gene assigned.
- 2-Hydroxy Carbamazepine Glucuronide [periplasm] + H+ [periplasm] -> 2-Hydroxy Carbamazepine Glucuronide [cytosol] + H+ [cytosol]. Glucuronate transport in via proton symport 2-Hydroxy Carbamazepine Glucuronide, periplasmatic, no gene assigned.
- 2-Hydroxycarbamazepine [cytosol] -> 2-Hydroxycarbamazepine [periplasm]. beta-glucuronidase reaction product export 2-Hydroxycarbamazepine, periplasmatic, no gene assigned.
- 2-Hydroxycarbamazepine [extracellular space] <-> 2-Hydroxycarbamazepine [periplasm]. 2-Hydroxycarbamazepine diffusion extracellular to periplasm, no gene assigned.
- 2-Hydroxymetronidazole Glucuronide [extracellular space] <-> 2-Hydroxymetronidazole Glucuronide [periplasm]. 2-Hydroxymetronidazole Glucuronide diffusion extracellular to periplasm, no gene assigned.
- 2-Hydroxymetronidazole Glucuronide [periplasm] + H+ [periplasm] -> 2-Hydroxymetronidazole Glucuronide [cytosol] + H+ [cytosol]. Glucuronate transport in via proton symport 2-Hydroxymetronidazole Glucuronide, periplasmatic, no gene assigned.
- 2-Hydroxymetronidazole [cytosol] -> 2-Hydroxymetronidazole [periplasm]. beta-glucuronidase reaction product export 2-Hydroxymetronidazole, periplasmatic, no gene assigned.
- 2-Hydroxymetronidazole [extracellular space] <-> 2-Hydroxymetronidazole [periplasm]. 2-Hydroxymetronidazole diffusion extracellular to periplasm, no gene assigned.
- (3,4-dihydroxyphenyl)acetate [extracellular space] <-> (3,4-dihydroxyphenyl)acetate [periplasm]. (3,4-dihydroxyphenyl)acetate diffusion extracellular to periplasm, no gene assigned.
- (3,4-dihydroxyphenyl)acetate [periplasm] + H+ [periplasm] <-> (3,4-dihydroxyphenyl)acetate [cytosol] + H+ [cytosol]. (3,4-dihydroxyphenyl)acetate transport in via proton symport reversible, periplasmatic, no gene assigned.
- L-dopa [extracellular space] <-> L-dopa [periplasm]. L-dopa diffusion extracellular to periplasm, no gene assigned.
- L-dopa [periplasm] + Dopamine [cytosol] <-> L-dopa [cytosol] + Dopamine [periplasm]. L-Dopa/Dopamine antiport, periplasmatic, no gene assigned.
- Dopamine [extracellular space] <-> Dopamine [periplasm]. Dopamine diffusion extracellular to periplasm, no gene assigned.
- 3-hydroxy S-ibuprofen-glucuronide [extracellular space] <-> 3-hydroxy S-ibuprofen-glucuronide [periplasm]. 3-hydroxy S-ibuprofen-glucuronide diffusion extracellular to periplasm, no gene assigned.
- 3-hydroxy S-ibuprofen-glucuronide [periplasm] + H+ [periplasm] -> 3-hydroxy S-ibuprofen-glucuronide [cytosol] + H+ [cytosol]. Glucuronate transport in via proton symport (in),3-hydroxy S-ibuprofen-glucuronide, periplasmatic, no gene assigned.
- 3-hydroxy S-ibuprofen [cytosol] -> 3-hydroxy S-ibuprofen [periplasm]. beta-glucuronidase reaction product export,3-hydroxy S-ibuprofen, periplasmatic, no gene assigned.
- 3-hydroxy S-ibuprofen [extracellular space] <-> 3-hydroxy S-ibuprofen [periplasm]. 3-hydroxy S-ibuprofen diffusion extracellular to periplasm, no gene assigned.
- 3-Hydroxyphenylacetate [extracellular space] <-> 3-Hydroxyphenylacetate [periplasm]. 3-Hydroxyphenylacetate diffusion extracellular to periplasm, no gene assigned.
- 3-Hydroxyphenylacetate [periplasm] + H+ [periplasm] <-> 3-Hydroxyphenylacetate [cytosol] + H+ [cytosol]. 3-Hydroxyphenylacetate transport in via proton symport reversible, periplasmatic, no gene assigned.
- 3-methoxy-acetaminophen [cytosol] -> 3-methoxy-acetaminophen [periplasm]. beta-glucuronidase reaction product export 3-methoxy-acetaminophen, periplasmatic, no gene assigned.
- 3-methoxy-acetaminophen [extracellular space] <-> 3-methoxy-acetaminophen [periplasm]. 3-methoxy-acetaminophen diffusion extracellular to periplasm, no gene assigned.
- 3-Hydroxy Carbamazepine Glucuronide [extracellular space] <-> 3-Hydroxy Carbamazepine Glucuronide [periplasm]. 3-Hydroxy Carbamazepine Glucuronide diffusion extracellular to periplasm, no gene assigned.
- 3-Hydroxy Carbamazepine Glucuronide [periplasm] + H+ [periplasm] -> 3-Hydroxy Carbamazepine Glucuronide [cytosol] + H+ [cytosol]. Glucuronate transport in via proton symport 3-Hydroxy Carbamazepine Glucuronide, periplasmatic, no gene assigned.
- 3-Hydroxycarbamazepine [cytosol] -> 3-Hydroxycarbamazepine [periplasm]. beta-glucuronidase reaction product export 3-Hydroxycarbamazepine, periplasmatic, no gene assigned.
- 3-Hydroxycarbamazepine [extracellular space] <-> 3-Hydroxycarbamazepine [periplasm]. 3-Hydroxycarbamazepine diffusion extracellular to periplasm, no gene assigned.
- 3-Hydroxydesloratadine Glucuronide [extracellular space] <-> 3-Hydroxydesloratadine Glucuronide [periplasm]. 3-Hydroxydesloratadine Glucuronide diffusion extracellular to periplasm, no gene assigned.
- 3-Hydroxydesloratadine Glucuronide [periplasm] + H+ [periplasm] -> 3-Hydroxydesloratadine Glucuronide [cytosol] + H+ [cytosol]. Glucuronate transport in via proton symport 3-Hydroxydesloratadine Glucuronide, periplasmatic, no gene assigned.
- 3-Hydroxydesloratadine [cytosol] -> 3-Hydroxydesloratadine [periplasm]. beta-glucuronidase reaction product export 3-Hydroxydesloratadine, periplasmatic, no gene assigned.
- 3-Hydroxydesloratadine [extracellular space] <-> 3-Hydroxydesloratadine [periplasm]. 3-Hydroxydesloratadine diffusion extracellular to periplasm, no gene assigned.
- 3-Hydroxy N-Desethylamiodarone Glucuronide (3-Hydroxy_MDEA_Glc) (M15) [extracellular space] <-> 3-Hydroxy N-Desethylamiodarone Glucuronide (3-Hydroxy_MDEA_Glc) (M15) [periplasm]. 3-Hydroxy N-Desethylamiodarone Glucuronide (3-Hydroxy_MDEA_Glc) (M15) diffusion extracellular to periplasm, no gene assigned.
- 3-Hydroxy N-Desethylamiodarone Glucuronide (3-Hydroxy_MDEA_Glc) (M15) [periplasm] + H+ [periplasm] -> 3-Hydroxy N-Desethylamiodarone Glucuronide (3-Hydroxy_MDEA_Glc) (M15) [cytosol] + H+ [cytosol]. Glucuronate transport in via proton symport 3-Hydroxy N-Desethylamiodarone Glucuronide (3-Hydroxy_MDEA_Glc) (M15), periplasmatic, no gene assigned.
- 3-Hydroxy N-Desethylamiodarone (3-Hydroxy_MDEA) (M8) [cytosol] -> 3-Hydroxy N-Desethylamiodarone (3-Hydroxy_MDEA) (M8) [periplasm]. beta-glucuronidase reaction product export 3-Hydroxy N-Desethylamiodarone (3-Hydroxy_MDEA) (M8), periplasmatic, no gene assigned.
- 3-Hydroxy N-Desethylamiodarone (3-Hydroxy_MDEA) (M8) [extracellular space] <-> 3-Hydroxy N-Desethylamiodarone (3-Hydroxy_MDEA) (M8) [periplasm]. 3-Hydroxy N-Desethylamiodarone (3-Hydroxy_MDEA) (M8) diffusion extracellular to periplasm, no gene assigned.
- 3-Hydroxymorphinan O-Glucuronide [extracellular space] <-> 3-Hydroxymorphinan O-Glucuronide [periplasm]. 3-Hydroxymorphinan O-Glucuronide diffusion extracellular to periplasm, no gene assigned.
- 3-Hydroxymorphinan O-Glucuronide [periplasm] + H+ [periplasm] -> 3-Hydroxymorphinan O-Glucuronide [cytosol] + H+ [cytosol]. Glucuronate transport in via proton symport 3-Hydroxymorphinan O-Glucuronide, periplasmatic, no gene assigned.
- 3-Hydroxymorphinan [cytosol] -> 3-Hydroxymorphinan [periplasm]. beta-glucuronidase reaction product export 3-Hydroxymorphinan, periplasmatic, no gene assigned.
- 3-Hydroxymorphinan [extracellular space] <-> 3-Hydroxymorphinan [periplasm]. 3-Hydroxymorphinan diffusion extracellular to periplasm, no gene assigned.
- 4-Aminobutanoate [extracellular space] <-> 4-Aminobutanoate [periplasm]. 4-Aminobutanoate diffusion extracellular to periplasm, no gene assigned.
- 4-Aminobutanoate [periplasm] + H+ [periplasm] -> 4-Aminobutanoate [cytosol] + H+ [cytosol]. 4-aminobutyrate reversible transport in via proton symport, irreversible, periplasmatic, no gene assigned.
- 4-Aminobutanoate [cytosol] + L-glutamate [periplasm] <-> 4-Aminobutanoate [periplasm] + L-glutamate [cytosol]. 4-aminobutyrate/glutamate antiport, periplasmatic, no gene assigned.
- 4-Aminobenzoate [extracellular space] <-> 4-Aminobenzoate [periplasm]. 4-Aminobenzoate diffusion extracellular to periplasm, no gene assigned.
- 4-Aminobenzoate [periplasm] + H+ [periplasm] -> 4-Aminobenzoate [cytosol] + H+ [cytosol]. 4-aminobenzoic acid transport via proton symport, periplasmatic, no gene assigned.
- 4-Dehydroxytempol 1-O-Glucuronide [extracellular space] <-> 4-Dehydroxytempol 1-O-Glucuronide [periplasm]. 4-Dehydroxytempol 1-O-Glucuronide diffusion extracellular to periplasm, no gene assigned.
- 4-Dehydroxytempol 1-O-Glucuronide [periplasm] + H+ [periplasm] -> 4-Dehydroxytempol 1-O-Glucuronide [cytosol] + H+ [cytosol]. Glucuronate transport in via proton symport 4-Dehydroxytempol 1-O-Glucuronide, periplasmatic, no gene assigned.
- 4-Dehydroxytempol [cytosol] -> 4-Dehydroxytempol [periplasm]. beta-glucuronidase reaction product export 4-Dehydroxytempol, periplasmatic, no gene assigned.
- 4-Dehydroxytempol [extracellular space] <-> 4-Dehydroxytempol [periplasm]. 4-Dehydroxytempol diffusion extracellular to periplasm, no gene assigned.
- 4-OH-midazolam-glucuronide [extracellular space] <-> 4-OH-midazolam-glucuronide [periplasm]. 4-OH-midazolam-glucuronide diffusion extracellular to periplasm, no gene assigned.
- 4-OH-midazolam-glucuronide [periplasm] + H+ [periplasm] -> 4-OH-midazolam-glucuronide [cytosol] + H+ [cytosol]. Glucuronate transport in via proton symport 4-OH-midazolam-glucuronide, periplasmatic, no gene assigned.
- 4-OH-midazolam [cytosol] -> 4-OH-midazolam [periplasm]. beta-glucuronidase reaction product export 4-OH-midazolam, periplasmatic, no gene assigned.
- 4-OH-midazolam [extracellular space] <-> 4-OH-midazolam [periplasm]. 4-OH-midazolam diffusion extracellular to periplasm, no gene assigned.
- 4-Hydroxydiclofenac Glucuronide [extracellular space] <-> 4-Hydroxydiclofenac Glucuronide [periplasm]. 4-Hydroxydiclofenac Glucuronide diffusion extracellular to periplasm, no gene assigned.
- 4-Hydroxydiclofenac Glucuronide [periplasm] + H+ [periplasm] -> 4-Hydroxydiclofenac Glucuronide [cytosol] + H+ [cytosol]. Glucuronate transport in via proton symport 4-Hydroxydiclofenac Glucuronide, periplasmatic, no gene assigned.
- 4-Hydroxydiclofenac [cytosol] -> 4-Hydroxydiclofenac [periplasm]. beta-glucuronidase reaction product export 4-Hydroxydiclofenac, periplasmatic, no gene assigned.
- 4-Hydroxydiclofenac [extracellular space] <-> 4-Hydroxydiclofenac [periplasm]. 4-Hydroxydiclofenac diffusion extracellular to periplasm, no gene assigned.
- 4-Hydroxybenzyl Ketoprofen Glucuronide [extracellular space] <-> 4-Hydroxybenzyl Ketoprofen Glucuronide [periplasm]. 4-Hydroxybenzyl Ketoprofen Glucuronide diffusion extracellular to periplasm, no gene assigned.
- 4-Hydroxybenzyl Ketoprofen Glucuronide [periplasm] + H+ [periplasm] -> 4-Hydroxybenzyl Ketoprofen Glucuronide [cytosol] + H+ [cytosol]. Glucuronate transport in via proton symport 4-Hydroxybenzyl Ketoprofen Glucuronide, periplasmatic, no gene assigned.
- 4-Hydroxybenzyl Ketoprofen [cytosol] -> 4-Hydroxybenzyl Ketoprofen [periplasm]. beta-glucuronidase reaction product export 4-Hydroxybenzyl Ketoprofen, periplasmatic, no gene assigned.
- 4-Hydroxybenzyl Ketoprofen [extracellular space] <-> 4-Hydroxybenzyl Ketoprofen [periplasm]. 4-Hydroxybenzyl Ketoprofen diffusion extracellular to periplasm, no gene assigned.
- 4-Hydroxy Levamisole Glucuronide [extracellular space] <-> 4-Hydroxy Levamisole Glucuronide [periplasm]. 4-Hydroxy Levamisole Glucuronide diffusion extracellular to periplasm, no gene assigned.
- 4-Hydroxy Levamisole Glucuronide [periplasm] + H+ [periplasm] -> 4-Hydroxy Levamisole Glucuronide [cytosol] + H+ [cytosol]. Glucuronate transport in via proton symport 4-Hydroxy Levamisole Glucuronide, periplasmatic, no gene assigned.
- 4-Hydroxy Levamisole (M1) [cytosol] -> 4-Hydroxy Levamisole (M1) [periplasm]. beta-glucuronidase reaction product export 4-Hydroxy Levamisole (M1), periplasmatic, no gene assigned.
- 4-Hydroxy Levamisole (M1) [extracellular space] <-> 4-Hydroxy Levamisole (M1) [periplasm]. 4-Hydroxy Levamisole (M1) diffusion extracellular to periplasm, no gene assigned.
- 4-Hydroxymethamphetamine Glucuronide [extracellular space] <-> 4-Hydroxymethamphetamine Glucuronide [periplasm]. 4-Hydroxymethamphetamine Glucuronide diffusion extracellular to periplasm, no gene assigned.
- 4-Hydroxymethamphetamine Glucuronide [periplasm] + H+ [periplasm] -> 4-Hydroxymethamphetamine Glucuronide [cytosol] + H+ [cytosol]. Glucuronate transport in via proton symport 4-Hydroxymethamphetamine Glucuronide, periplasmatic, no gene assigned.
- 4-Hydroxymethamphetamine [cytosol] -> 4-Hydroxymethamphetamine [periplasm]. beta-glucuronidase reaction product export 4-Hydroxymethamphetamine, periplasmatic, no gene assigned.
- 4-Hydroxymethamphetamine [extracellular space] <-> 4-Hydroxymethamphetamine [periplasm]. 4-Hydroxymethamphetamine diffusion extracellular to periplasm, no gene assigned.
- 4-Hydroxypropranolol Glucuronide [extracellular space] <-> 4-Hydroxypropranolol Glucuronide [periplasm]. 4-Hydroxypropranolol Glucuronide diffusion extracellular to periplasm, no gene assigned.
- 4-Hydroxypropranolol Glucuronide [periplasm] + H+ [periplasm] -> 4-Hydroxypropranolol Glucuronide [cytosol] + H+ [cytosol]. Glucuronate transport in via proton symport 4-Hydroxypropranolol Glucuronide, periplasmatic, no gene assigned.
- 4-Hydroxypropanolol [cytosol] -> 4-Hydroxypropanolol [periplasm]. beta-glucuronidase reaction product export 4-Hydroxypropanolol, periplasmatic, no gene assigned.
- 4-Hydroxypropanolol [extracellular space] <-> 4-Hydroxypropanolol [periplasm]. 4-Hydroxypropanolol diffusion extracellular to periplasm, no gene assigned.
- 4-Hydroxy Triazolam Glucuronide [extracellular space] <-> 4-Hydroxy Triazolam Glucuronide [periplasm]. 4-Hydroxy Triazolam Glucuronide diffusion extracellular to periplasm, no gene assigned.
- 4-Hydroxy Triazolam Glucuronide [periplasm] + H+ [periplasm] -> 4-Hydroxy Triazolam Glucuronide [cytosol] + H+ [cytosol]. Glucuronate transport in via proton symport 4-Hydroxy Triazolam Glucuronide, periplasmatic, no gene assigned.
- 4-Hydroxytriazolam [cytosol] -> 4-Hydroxytriazolam [periplasm]. beta-glucuronidase reaction product export 4-Hydroxytriazolam, periplasmatic, no gene assigned.
- 4-Hydroxytriazolam [extracellular space] <-> 4-Hydroxytriazolam [periplasm]. 4-Hydroxytriazolam diffusion extracellular to periplasm, no gene assigned.
- 4-Hydroxyvoriconazole Glucuronide [extracellular space] <-> 4-Hydroxyvoriconazole Glucuronide [periplasm]. 4-Hydroxyvoriconazole Glucuronide diffusion extracellular to periplasm, no gene assigned.
- 4-Hydroxyvoriconazole Glucuronide [periplasm] + H+ [periplasm] -> 4-Hydroxyvoriconazole Glucuronide [cytosol] + H+ [cytosol]. Glucuronate transport in via proton symport 4-Hydroxyvoriconazole Glucuronide, periplasmatic, no gene assigned.
- 4-Hydroxyvoriconazole [cytosol] -> 4-Hydroxyvoriconazole [periplasm]. beta-glucuronidase reaction product export 4-Hydroxyvoriconazole, periplasmatic, no gene assigned.
- 4-Hydroxyvoriconazole [extracellular space] <-> 4-Hydroxyvoriconazole [periplasm]. 4-Hydroxyvoriconazole diffusion extracellular to periplasm, no gene assigned.
- 5-Aminosalicylic Acid (Mesalamine) [extracellular space] <-> 5-Aminosalicylic Acid (Mesalamine) [periplasm]. 5-aminosalicylic acid (Mesalamine) diffusion extracellular to periplasm, no gene assigned.
- 5-Aminosalicylic Acid (Mesalamine) [periplasm] <-> 5-Aminosalicylic Acid (Mesalamine) [cytosol]. 5-aminosalicylic acid permease, periplasmatic, no gene assigned.
- 5-Fluorouracil [extracellular space] <-> 5-Fluorouracil [periplasm]. 5-Fluorouracil diffusion extracellular to periplasm, no gene assigned.
- 5-Fluorouracil [periplasm] <-> 5-Fluorouracil [cytosol]. 5-Fluorouracil transport via Faciliated Diffusion, periplasmatic, no gene assigned.
- 5-Methyltetrahydrofolate [extracellular space] <-> 5-Methyltetrahydrofolate [periplasm]. 5-Methyltetrahydrofolate diffusion extracellular to periplasm, no gene assigned.
- 5-hydroxy-fluvastatin-glucuronide [extracellular space] <-> 5-hydroxy-fluvastatin-glucuronide [periplasm]. 5-hydroxy-fluvastatin-glucuronide diffusion extracellular to periplasm, no gene assigned.
- 5-hydroxy-fluvastatin-glucuronide [periplasm] + H+ [periplasm] -> 5-hydroxy-fluvastatin-glucuronide [cytosol] + H+ [cytosol]. Glucuronate transport in via proton symport 5-hydroxy-fluvastatin-glucuronide, periplasmatic, no gene assigned.
- 5-hydroxy-fluvastatin [cytosol] -> 5-hydroxy-fluvastatin [periplasm]. beta-glucuronidase reaction product export 5-hydroxy-fluvastatin, periplasmatic, no gene assigned.
- 5-hydroxy-fluvastatin [extracellular space] <-> 5-hydroxy-fluvastatin [periplasm]. 5-hydroxy-fluvastatin diffusion extracellular to periplasm, no gene assigned.
- 5-Hydroxy-Sulfapyridine-O-Glucuronide [extracellular space] <-> 5-Hydroxy-Sulfapyridine-O-Glucuronide [periplasm]. 5-Hydroxy-Sulfapyridine-O-Glucuronide diffusion extracellular to periplasm, no gene assigned.
- 5-Hydroxy-Sulfapyridine-O-Glucuronide [periplasm] + H+ [periplasm] -> 5-Hydroxy-Sulfapyridine-O-Glucuronide [cytosol] + H+ [cytosol]. Glucuronate transport in via proton symport 5-Hydroxy-Sulfapyridine-O-Glucuronide, periplasmatic, no gene assigned.
- 5-Hydroxy-Sulfapyridine [cytosol] -> 5-Hydroxy-Sulfapyridine [periplasm]. beta-glucuronidase reaction product export 5-Hydroxy-Sulfapyridine, periplasmatic, no gene assigned.
- 5-Hydroxy-Sulfapyridine [extracellular space] <-> 5-Hydroxy-Sulfapyridine [periplasm]. 5-Hydroxy-Sulfapyridine diffusion extracellular to periplasm, no gene assigned.
- 6-beta-OH-gliclazide-glucuronide [extracellular space] <-> 6-beta-OH-gliclazide-glucuronide [periplasm]. 6-beta-OH-gliclazide-glucuronide diffusion extracellular to periplasm, no gene assigned.
- 6-beta-OH-gliclazide-glucuronide [periplasm] + H+ [periplasm] -> 6-beta-OH-gliclazide-glucuronide [cytosol] + H+ [cytosol]. Glucuronate transport in via proton symport 6-beta-OH-gliclazide-glucuronide, periplasmatic, no gene assigned.
- 6-beta-OH-gliclazide [cytosol] -> 6-beta-OH-gliclazide [periplasm]. beta-glucuronidase reaction product export 6-beta-OH-gliclazide, periplasmatic, no gene assigned.
- 6-beta-OH-gliclazide [extracellular space] <-> 6-beta-OH-gliclazide [periplasm]. 6-beta-OH-gliclazide diffusion extracellular to periplasm, no gene assigned.
- 6-hydroxy-fluvastatin-glucuronide [extracellular space] <-> 6-hydroxy-fluvastatin-glucuronide [periplasm]. 6-hydroxy-fluvastatin-glucuronide diffusion extracellular to periplasm, no gene assigned.
- 6-hydroxy-fluvastatin-glucuronide [periplasm] + H+ [periplasm] -> 6-hydroxy-fluvastatin-glucuronide [cytosol] + H+ [cytosol]. Glucuronate transport in via proton symport 6-hydroxy-fluvastatin-glucuronide, periplasmatic, no gene assigned.
- 6-hydroxy-fluvastatin [cytosol] -> 6-hydroxy-fluvastatin [periplasm]. beta-glucuronidase reaction product export 6-hydroxy-fluvastatin, periplasmatic, no gene assigned.
- 6-hydroxy-fluvastatin [extracellular space] <-> 6-hydroxy-fluvastatin [periplasm]. 6-hydroxy-fluvastatin diffusion extracellular to periplasm, no gene assigned.
- 7-Aminoclonazepam [extracellular space] <-> 7-Aminoclonazepam [periplasm]. 7-Aminoclonazepam diffusion extracellular to periplasm, no gene assigned.
- 7-beta-OH-gliclazide-glucuronide [extracellular space] <-> 7-beta-OH-gliclazide-glucuronide [periplasm]. 7-beta-OH-gliclazide-glucuronide diffusion extracellular to periplasm, no gene assigned.
- 7-beta-OH-gliclazide-glucuronide [periplasm] + H+ [periplasm] -> 7-beta-OH-gliclazide-glucuronide [cytosol] + H+ [cytosol]. Glucuronate transport in via proton symport (in),7-beta-OH-gliclazide-glucuronide, periplasmatic, no gene assigned.
- 7-beta-OH-gliclazide [cytosol] -> 7-beta-OH-gliclazide [periplasm]. beta-glucuronidase reaction product export,7-beta-OH-gliclazide, periplasmatic, no gene assigned.
- 7-beta-OH-gliclazide [extracellular space] <-> 7-beta-OH-gliclazide [periplasm]. 7-beta-OH-gliclazide diffusion extracellular to periplasm, no gene assigned.
- 7-Dehydrochenodeoxycholate [extracellular space] <-> 7-Dehydrochenodeoxycholate [periplasm]. 7-Dehydrochenodeoxycholate diffusion extracellular to periplasm, no gene assigned.
- 3alpha,12alpha-Dihydroxy-7-oxo-5beta-cholanate [extracellular space] <-> 3alpha,12alpha-Dihydroxy-7-oxo-5beta-cholanate [periplasm]. 3alpha,12alpha-Dihydroxy-7-oxo-5beta-cholanate diffusion extracellular to periplasm, no gene assigned.
- 3alpha,12alpha-Dihydroxy-7-oxo-5beta-cholanate [periplasm] + H+ [periplasm] <-> 3alpha,12alpha-Dihydroxy-7-oxo-5beta-cholanate [cytosol] + H+ [cytosol]. Bile acid transport, 7-Dehydrocholate, periplasmatic, no gene assigned.
- 7-hydroxy-Efavirenz Glucuronide [extracellular space] <-> 7-hydroxy-Efavirenz Glucuronide [periplasm]. 7-hydroxy-Efavirenz Glucuronide diffusion extracellular to periplasm, no gene assigned.
- 7-hydroxy-Efavirenz Glucuronide [periplasm] + H+ [periplasm] -> 7-hydroxy-Efavirenz Glucuronide [cytosol] + H+ [cytosol]. Glucuronate transport in via proton symport 7-hydroxy-Efavirenz Glucuronide, periplasmatic, no gene assigned.
- 7-hydroxy-Efavirenz [cytosol] -> 7-hydroxy-Efavirenz [periplasm]. beta-glucuronidase reaction product export 7-hydroxy-Efavirenz, periplasmatic, no gene assigned.
- 7-hydroxy-Efavirenz [extracellular space] <-> 7-hydroxy-Efavirenz [periplasm]. 7-hydroxy-Efavirenz diffusion extracellular to periplasm, no gene assigned.
- 8,14-Dihydroxyefavirenz Glucuronide [extracellular space] <-> 8,14-Dihydroxyefavirenz Glucuronide [periplasm]. 8,14-Dihydroxyefavirenz Glucuronide diffusion extracellular to periplasm, no gene assigned.
- 8,14-Dihydroxyefavirenz Glucuronide [periplasm] + H+ [periplasm] -> 8,14-Dihydroxyefavirenz Glucuronide [cytosol] + H+ [cytosol]. Glucuronate transport in via proton symport 8 14-Dihydroxyefavirenz Glucuronide, periplasmatic, no gene assigned.
- 8,14-Dihydroxyefavirenz [cytosol] -> 8,14-Dihydroxyefavirenz [periplasm]. beta-glucuronidase reaction product export 8 14-Dihydroxyefavirenz, periplasmatic, no gene assigned.
- 8,14-Dihydroxyefavirenz [extracellular space] <-> 8,14-Dihydroxyefavirenz [periplasm]. 8,14-Dihydroxyefavirenz diffusion extracellular to periplasm, no gene assigned.
- 8-hydroxy-Efavirenz Glucuronide [extracellular space] <-> 8-hydroxy-Efavirenz Glucuronide [periplasm]. 8-hydroxy-Efavirenz Glucuronide diffusion extracellular to periplasm, no gene assigned.
- 8-hydroxy-Efavirenz Glucuronide [periplasm] + H+ [periplasm] -> 8-hydroxy-Efavirenz Glucuronide [cytosol] + H+ [cytosol]. Glucuronate transport in via proton symport 8-hydroxy-Efavirenz Glucuronide, periplasmatic, no gene assigned.
- 8-hydroxy-Efavirenz [cytosol] -> 8-hydroxy-Efavirenz [periplasm]. beta-glucuronidase reaction product export 8-hydroxy-Efavirenz, periplasmatic, no gene assigned.
- 8-hydroxy-Efavirenz [extracellular space] <-> 8-hydroxy-Efavirenz [periplasm]. 8-hydroxy-Efavirenz diffusion extracellular to periplasm, no gene assigned.
- N-Acetyl-5-Aminosalicylic Acid [cytosol] <-> N-Acetyl-5-Aminosalicylic Acid [periplasm]. N-Acetyl-5-Aminosalicylic Acid permease, periplasmatic, no gene assigned.
- N-Acetyl-5-Aminosalicylic Acid [extracellular space] <-> N-Acetyl-5-Aminosalicylic Acid [periplasm]. N-Acetyl-5-Aminosalicylic Acid diffusion extracellular to periplasm, no gene assigned.
- Acetoacetate [extracellular space] <-> Acetoacetate [periplasm]. acetoacetate diffusion extracellular to periplasm, no gene assigned.
- Acetoacetate [periplasm] + H+ [periplasm] <-> Acetoacetate [cytosol] + H+ [cytosol]. Acetoacetate Transport via Proton Symport, periplasmatic, no gene assigned.
- Acetaldehyde [extracellular space] <-> Acetaldehyde [periplasm]. acetaldehyde diffusion extracellular to periplasm, no gene assigned.
- Acetaldehyde [periplasm] <-> Acetaldehyde [cytosol]. Acetaldehyde Reversible Transport, periplasmatic, no gene assigned.
- N-acetyl-D-glucosamine [extracellular space] <-> N-acetyl-D-glucosamine [periplasm]. N-acetyl-D-glucosamine diffusion extracellular to periplasm, no gene assigned.
- N-acetyl-D-glucosamine [periplasm] + Phosphoenolpyruvate [cytosol] -> N-acetyl-D-glucosamine 6-phosphate(2-) [cytosol] + Pyruvate [cytosol]. N-Acetyl-D-glucosamine transport via PEP:Pyr PTS, periplasmatic, no gene assigned.
- N-Acetylisoniazid [cytosol] <-> N-Acetylisoniazid [periplasm]. N-Acetylisoniazid permease, periplasmatic, no gene assigned.
- N-Acetylisoniazid [extracellular space] <-> N-Acetylisoniazid [periplasm]. N-Acetylisoniazid diffusion extracellular to periplasm, no gene assigned.
- Acetaminophen glucuronide [extracellular space] <-> Acetaminophen glucuronide [periplasm]. Acetaminophen glucuronide diffusion extracellular to periplasm, no gene assigned.
- Acetaminophen glucuronide [periplasm] + H+ [periplasm] -> Acetaminophen glucuronide [cytosol] + H+ [cytosol]. Glucuronate transport in via proton symport Acetaminophen glucuronide, periplasmatic, no gene assigned.
- Acetaminophen Glucuronide [extracellular space] <-> Acetaminophen Glucuronide [periplasm]. Acetaminophen Glucuronide diffusion extracellular to periplasm, no gene assigned.
- Acetaminophen Glucuronide [periplasm] + H+ [periplasm] -> Acetaminophen Glucuronide [cytosol] + H+ [cytosol]. Glucuronate transport in via proton symport Acetaminophen Glucuronide, periplasmatic, no gene assigned.
- acetaminophen/ paracetamol [cytosol] -> acetaminophen/ paracetamol [periplasm]. beta-glucuronidase reaction product export Acetaminophen, periplasmatic, no gene assigned.
- acetaminophen/ paracetamol [extracellular space] <-> acetaminophen/ paracetamol [periplasm]. acetaminophen/ paracetamol diffusion extracellular to periplasm, no gene assigned.
- Acetyl 4-Aminobenzoylglycine Glucuronide [extracellular space] <-> Acetyl 4-Aminobenzoylglycine Glucuronide [periplasm]. Acetyl 4-Aminobenzoylglycine Glucuronide diffusion extracellular to periplasm, no gene assigned.
- Acetyl 4-Aminobenzoylglycine Glucuronide [periplasm] + H+ [periplasm] -> Acetyl 4-Aminobenzoylglycine Glucuronide [cytosol] + H+ [cytosol]. Glucuronate transport in via proton symport Acetyl 4-Aminobenzoylglycine Glucuronide, periplasmatic, no gene assigned.
- Acetyl 4-Aminobenzoylglycine [cytosol] -> Acetyl 4-Aminobenzoylglycine [periplasm]. beta-glucuronidase reaction product export Acetyl 4-Aminobenzoylglycine, periplasmatic, no gene assigned.
- Acetyl 4-Aminobenzoylglycine [extracellular space] <-> Acetyl 4-Aminobenzoylglycine [periplasm]. Acetyl 4-Aminobenzoylglycine diffusion extracellular to periplasm, no gene assigned.
- Acetate [extracellular space] <-> Acetate [periplasm]. acetate diffusion extracellular to periplasm, no gene assigned.
- Acetate [periplasm] <-> Acetate [cytosol]. acetate transporter, periplasmatic, no gene assigned.
- Adenosine [extracellular space] <-> Adenosine [periplasm]. Adenosine diffusion extracellular to periplasm, no gene assigned.
- Adenosine [periplasm] + H+ [periplasm] <-> Adenosine [cytosol] + H+ [cytosol]. Adenosine Transport Cnt3, periplasmatic, no gene assigned.
- Adenosylcobalamin [extracellular space] <-> Adenosylcobalamin [periplasm]. Adenosylcobalamin diffusion extracellular to periplasm, no gene assigned.
- Adenosylcobalamin [periplasm] + ATP [cytosol] + H2O [cytosol] -> Adenosylcobalamin [cytosol] + ADP [cytosol] + H+ [cytosol] + phosphate [cytosol]. Adenosylcobalamin transport via ABC system, periplasmatic, no gene assigned.
- Adenosylcobalamin [cytosol] -> Adenosylcobalamin [periplasm]. Release of B12 by SIMPle Diffusion, periplasmatic, no gene assigned.
- 2-Oxoglutarate [extracellular space] <-> 2-Oxoglutarate [periplasm]. 2-Oxoglutarate diffusion extracellular to periplasm, no gene assigned.